A KEGG organism pathway
Organism: Populus euphratica (Euphrates poplar) (Eukaryotes > Plants > Eudicots > Willow family) (part 2 of 6)
Derived from the reference map by orthology, which does not show that the pathway is active here.

## Reaction sequence 9
10) Protoporphyrin <=> Heme. Protoporphyrin + Fe2+ <=> Heme + 2 H+ (R00310, EC 4.98.1.1). Catalysed by protoporphyrin/coproporphyrin ferrochelatase: 105108599, 105116138, 105118740, 105122225.

## Reaction sequence 10 (genes listed for only part of it)
1) Chorismate <=> Isochorismate (R01717, EC 5.4.4.2). Catalysed by menaquinone-specific isochorismate synthase: ICS2 (105139319); isochorismate synthase / 2-succinyl-5-enolpyruvyl-6-hydroxy-3-cyclohexene-1-carboxylate synthase / 2-succinyl-6-hydroxy-2,4-cyclohexadiene-1-carboxylate synthase / o-succinylbenzoate synthase: PHYLLO (105114338).
2) Isochorismate <=> 2-Succinyl-5-enolpyruvyl-6-hydroxy-3-cyclohexene-1-carboxylate. Isochorismate + 2-Oxoglutarate <=> 2-Succinyl-5-enolpyruvyl-6-hydroxy-3-cyclohexene-1-carboxylate + CO2 (R08165, EC 2.2.1.9). Catalysed by isochorismate synthase / 2-succinyl-5-enolpyruvyl-6-hydroxy-3-cyclohexene-1-carboxylate synthase / 2-succinyl-6-hydroxy-2,4-cyclohexadiene-1-carboxylate synthase / o-succinylbenzoate synthase: PHYLLO.
3) 2-Succinyl-5-enolpyruvyl-6-hydroxy-3-cyclohexene-1-carboxylate <=> (1R,6R)-6-Hydroxy-2-succinylcyclohexa-2,4-diene-1-carboxylate. 2-Succinyl-5-enolpyruvyl-6-hydroxy-3-cyclohexene-1-carboxylate <=> (1R,6R)-6-Hydroxy-2-succinylcyclohexa-2,4-diene-1-carboxylate + Pyruvate (R08166, EC 4.2.99.20). Catalysed by isochorismate synthase / 2-succinyl-5-enolpyruvyl-6-hydroxy-3-cyclohexene-1-carboxylate synthase / 2-succinyl-6-hydroxy-2,4-cyclohexadiene-1-carboxylate synthase / o-succinylbenzoate synthase: PHYLLO.
4) (1R,6R)-6-Hydroxy-2-succinylcyclohexa-2,4-diene-1-carboxylate <=> 2-Succinylbenzoate. 2-Succinylbenzoate + H2O <=> (1R,6R)-6-Hydroxy-2-succinylcyclohexa-2,4-diene-1-carboxylate (R04031, EC 4.2.1.113). Catalysed by isochorismate synthase / 2-succinyl-5-enolpyruvyl-6-hydroxy-3-cyclohexene-1-carboxylate synthase / 2-succinyl-6-hydroxy-2,4-cyclohexadiene-1-carboxylate synthase / o-succinylbenzoate synthase: PHYLLO.
5) 2-Succinylbenzoate <=> 2-Succinylbenzoyl-CoA. ATP + 2-Succinylbenzoate + CoA <=> AMP + Diphosphate + 2-Succinylbenzoyl-CoA (R04030, EC 6.2.1.26). Catalysed by o-succinylbenzoate---CoA ligase: 105118843, 105134876.
6) 2-Succinylbenzoyl-CoA <=> 1,4-Dihydroxy-2-naphthoyl-CoA. 2-Succinylbenzoyl-CoA <=> 1,4-Dihydroxy-2-naphthoyl-CoA + H2O (R07263, EC 4.1.3.36). Catalysed by naphthoate synthase: 105113106, 105113107.
7) 1,4-Dihydroxy-2-naphthoyl-CoA <=> 1,4-Dihydroxy-2-naphthoate. 1,4-Dihydroxy-2-naphthoyl-CoA + H2O <=> 1,4-Dihydroxy-2-naphthoate + CoA (R07262, EC 3.1.2.28). Catalysed by 1,4-dihydroxy-2-naphthoyl-CoA hydrolase: 105107192, 105107194, 105107196, 105107198.
8) 1,4-Dihydroxy-2-naphthoate => 2-Carboxy-1,4-naphthoquinone. Reaction R12254. No gene is listed for this step.
9) 2-Carboxy-1,4-naphthoquinone + Phytyl diphosphate <=> 2-Phytyl-1,4-naphthoquinone. Phytyl diphosphate + 2-Carboxy-1,4-naphthoquinone <=> 2-Phytyl-1,4-naphthoquinone + Diphosphate + CO2 (R12255, EC 2.5.1.130). Catalysed by 2-carboxy-1,4-naphthoquinone phytyltransferase: ABC4 (105138653).
10) 2-Phytyl-1,4-naphthoquinone <=> Demethylphylloquinol. 2-Phytyl-1,4-naphthoquinone + NADPH + H+ <=> Demethylphylloquinol + NADP+ (R11061, EC 1.6.5.12). Catalysed by demethylphylloquinone reductase: NDC1 (105124511).
11) Demethylphylloquinol <=> Phylloquinol. Demethylphylloquinol + S-Adenosyl-L-methionine <=> Phylloquinol + S-Adenosyl-L-homocysteine (R04994, EC 2.1.1.329). Catalysed by demethylphylloquinol methyltransferase: 105132353.

## Reaction sequence 11
1) GTP <=> 2,5-Diamino-6-(5-phospho-D-ribosylamino)pyrimidin-4(3H)-one. GTP + 4 H2O <=> Formate + 2,5-Diamino-6-(5-phospho-D-ribosylamino)pyrimidin-4(3H)-one + 2 Orthophosphate (R00425, EC 3.5.4.25). Catalysed by 3,4-dihydroxy 2-butanone 4-phosphate synthase / GTP cyclohydrolase II: RIBA3 (105107915), 105124495, 105138647, GCH (105140551).
2) 2,5-Diamino-6-(5-phospho-D-ribosylamino)pyrimidin-4(3H)-one <=> 5-Amino-6-(5'-phosphoribosylamino)uracil. 2,5-Diamino-6-(5-phospho-D-ribosylamino)pyrimidin-4(3H)-one + H2O <=> 5-Amino-6-(5'-phosphoribosylamino)uracil + Ammonia (R03459, EC 3.5.4.26). Catalysed by diaminohydroxyphosphoribosylaminopyrimidine deaminase / 5-amino-6-(5-phosphoribosylamino)uracil reductase: 105112806, 105124876.
3) 5-Amino-6-(5'-phosphoribosylamino)uracil <=> 5-Amino-6-(5'-phospho-D-ribitylamino)uracil. 5-Amino-6-(5'-phospho-D-ribitylamino)uracil + NADP+ <=> 5-Amino-6-(5'-phosphoribosylamino)uracil + NADPH + H+ (R03458, EC 1.1.1.193). Catalysed by diaminohydroxyphosphoribosylaminopyrimidine deaminase / 5-amino-6-(5-phosphoribosylamino)uracil reductase: 105112806, 105124876.
4) 5-Amino-6-(5'-phospho-D-ribitylamino)uracil <=> 5-Amino-6-(1-D-ribitylamino)uracil. 5-Amino-6-(5'-phospho-D-ribitylamino)uracil + H2O <=> 5-Amino-6-(1-D-ribitylamino)uracil + Orthophosphate (R07280, EC 3.1.3.104). Catalysed by FMN hydrolase / 5-amino-6-(5-phospho-D-ribitylamino)uracil phosphatase: FHY1 (105115125); 5-amino-6-(5-phospho-D-ribitylamino)uracil phosphatase: 105124384, 105129053.
5) New starting compound: D-Ribulose 5-phosphate <=> L-3,4-Dihydroxybutan-2-one 4-phosphate. D-Ribulose 5-phosphate <=> L-3,4-Dihydroxybutan-2-one 4-phosphate + Formate (R07281, EC 4.1.99.12). Catalysed by 3,4-dihydroxy 2-butanone 4-phosphate synthase / GTP cyclohydrolase II: RIBA3, 105124495, 105138647, GCH.
6) 5-Amino-6-(1-D-ribitylamino)uracil + L-3,4-Dihydroxybutan-2-one 4-phosphate <=> 6,7-Dimethyl-8-(D-ribityl)lumazine. 5-Amino-6-(1-D-ribitylamino)uracil + L-3,4-Dihydroxybutan-2-one 4-phosphate <=> 6,7-Dimethyl-8-(D-ribityl)lumazine + 2 H2O + Orthophosphate (R04457, EC 2.5.1.78). Catalysed by 6,7-dimethyl-8-ribityllumazine synthase: COS1 (105111019).
7) 6,7-Dimethyl-8-(D-ribityl)lumazine <=> Riboflavin. 2 6,7-Dimethyl-8-(D-ribityl)lumazine <=> Riboflavin + 5-Amino-6-(1-D-ribitylamino)uracil (R00066, EC 2.5.1.9). Catalysed by riboflavin synthase: 105109784, 105134568.
8) Riboflavin <=> FMN. ATP + Riboflavin <=> ADP + FMN (R00549, EC 2.7.1.26). Catalysed by riboflavin kinase / FMN hydrolase: 105114215, 105114223, 105127740.
9) FMN <=> FAD. ATP + FMN <=> Diphosphate + FAD (R00161, EC 2.7.7.2). Catalysed by FAD synthetase: 105114346, 105118239.

## Reaction sequence 12
1) D-Glyceraldehyde 3-phosphate + Pyruvate <=> 1-Deoxy-D-xylulose 5-phosphate. Pyruvate + D-Glyceraldehyde 3-phosphate <=> 1-Deoxy-D-xylulose 5-phosphate + CO2 (R05636, EC 2.2.1.7). Catalysed by 1-deoxy-D-xylulose-5-phosphate synthase: 105115834, 105116855, 105118062, 105122380, 105127073, 105132431.
2) 1-Deoxy-D-xylulose 5-phosphate <=> 2-C-Methyl-D-erythritol 4-phosphate. 2-C-Methyl-D-erythritol 4-phosphate + NADP+ <=> 1-Deoxy-D-xylulose 5-phosphate + NADPH + H+ (R05688, EC 1.1.1.267). Catalysed by 1-deoxy-D-xylulose-5-phosphate reductoisomerase: 105108784, 105128655.
3) 2-C-Methyl-D-erythritol 4-phosphate <=> 4-(Cytidine 5'-diphospho)-2-C-methyl-D-erythritol. 2-C-Methyl-D-erythritol 4-phosphate + CTP <=> 4-(Cytidine 5'-diphospho)-2-C-methyl-D-erythritol + Diphosphate (R05633, EC 2.7.7.60). Catalysed by 2-C-methyl-D-erythritol 4-phosphate cytidylyltransferase: ISPD (105128452).
4) 4-(Cytidine 5'-diphospho)-2-C-methyl-D-erythritol <=> 2-Phospho-4-(cytidine 5'-diphospho)-2-C-methyl-D-erythritol. 4-(Cytidine 5'-diphospho)-2-C-methyl-D-erythritol + ATP <=> 2-Phospho-4-(cytidine 5'-diphospho)-2-C-methyl-D-erythritol + ADP (R05634, EC 2.7.1.148). Catalysed by 4-diphosphocytidyl-2-C-methyl-D-erythritol kinase: 105119635, 105132979, 105137824.
5) 2-Phospho-4-(cytidine 5'-diphospho)-2-C-methyl-D-erythritol <=> 2-C-Methyl-D-erythritol 2,4-cyclodiphosphate. 2-Phospho-4-(cytidine 5'-diphospho)-2-C-methyl-D-erythritol <=> 2-C-Methyl-D-erythritol 2,4-cyclodiphosphate + CMP (R05637, EC 4.6.1.12). Catalysed by 2-C-methyl-D-erythritol 2,4-cyclodiphosphate synthase: 105124332, 105129110.
6) 2-C-Methyl-D-erythritol 2,4-cyclodiphosphate <=> 1-Hydroxy-2-methyl-2-butenyl 4-diphosphate. 2-C-Methyl-D-erythritol 2,4-cyclodiphosphate + 2 Reduced ferredoxin <=> 1-Hydroxy-2-methyl-2-butenyl 4-diphosphate + H2O + 2 Oxidized ferredoxin (R08689, EC 1.17.7.1). Catalysed by (E)-4-hydroxy-3-methylbut-2-enyl-diphosphate synthase: HDS (105139581). Alternatively: 1-Hydroxy-2-methyl-2-butenyl 4-diphosphate + H2O + Oxidized flavodoxin <=> 2-C-Methyl-D-erythritol 2,4-cyclodiphosphate + Reduced flavodoxin (R10859, EC 1.17.7.3). Catalysed by (E)-4-hydroxy-3-methylbut-2-enyl-diphosphate synthase: HDS.
7) 1-Hydroxy-2-methyl-2-butenyl 4-diphosphate <=> Isopentenyl diphosphate. 1-Hydroxy-2-methyl-2-butenyl 4-diphosphate + 2 Reduced ferredoxin + 2 H+ <=> Isopentenyl diphosphate + 2 Oxidized ferredoxin + H2O (R05884, EC 1.17.7.4). Catalysed by 4-hydroxy-3-methylbut-2-en-1-yl diphosphate reductase: 105107235, 105134743.
8) Isopentenyl diphosphate <=> Dimethylallyl diphosphate (R01123, EC 5.3.3.2). Catalysed by isopentenyl-diphosphate Delta-isomerase: 105112811.

## Reaction sequence 13
1) L-Aspartate <=> 4-Phospho-L-aspartate. ATP + L-Aspartate <=> ADP + 4-Phospho-L-aspartate (R00480, EC 2.7.2.4). Catalysed by aspartate kinase: 105112202, 105112222, 105125834; bifunctional aspartokinase / homoserine dehydrogenase 1: 105112253, 105133835.
2) 4-Phospho-L-aspartate <=> L-Aspartate 4-semialdehyde. L-Aspartate 4-semialdehyde + Orthophosphate + NADP+ <=> 4-Phospho-L-aspartate + NADPH + H+ (R02291, EC 1.2.1.11). Catalysed by aspartate-semialdehyde dehydrogenase: 105123746, 105125499.
3) L-Aspartate 4-semialdehyde <=> (2S,4S)-4-Hydroxy-2,3,4,5-tetrahydrodipicolinate. L-Aspartate 4-semialdehyde + Pyruvate <=> (2S,4S)-4-Hydroxy-2,3,4,5-tetrahydrodipicolinate + H2O (R10147, EC 4.3.3.7). Catalysed by 4-hydroxy-tetrahydrodipicolinate synthase: 105120820, 105132653.
4) (2S,4S)-4-Hydroxy-2,3,4,5-tetrahydrodipicolinate <=> 2,3,4,5-Tetrahydrodipicolinate. 2,3,4,5-Tetrahydrodipicolinate + NAD+ + H2O <=> (2S,4S)-4-Hydroxy-2,3,4,5-tetrahydrodipicolinate + NADH + H+ (R04198, EC 1.17.1.8). Catalysed by 4-hydroxy-tetrahydrodipicolinate reductase: 105111025. Alternatively: 2,3,4,5-Tetrahydrodipicolinate + NADP+ + H2O <=> (2S,4S)-4-Hydroxy-2,3,4,5-tetrahydrodipicolinate + NADPH + H+ (R04199, EC 1.17.1.8). Catalysed by 4-hydroxy-tetrahydrodipicolinate reductase: 105111025.
5) 2,3,4,5-Tetrahydrodipicolinate <=> LL-2,6-Diaminoheptanedioate. LL-2,6-Diaminoheptanedioate + 2-Oxoglutarate <=> 2,3,4,5-Tetrahydrodipicolinate + L-Glutamate + H2O (R07613, EC 2.6.1.83). Catalysed by LL-diaminopimelate aminotransferase: AGD2 (105109657), 105126697, 105127889, 105138738.
6) LL-2,6-Diaminoheptanedioate <=> meso-2,6-Diaminoheptanedioate (R02735, EC 5.1.1.7). Catalysed by diaminopimelate epimerase: 105121917, 105141358.
7) meso-2,6-Diaminoheptanedioate <=> L-Lysine. meso-2,6-Diaminoheptanedioate <=> L-Lysine + CO2 (R00451, EC 4.1.1.20). Catalysed by diaminopimelate decarboxylase: 105134683, 105142203.

## Reaction sequence 14
1) D-Fructose 6-phosphate <=> D-Mannose 6-phosphate. D-Mannose 6-phosphate <=> D-Fructose 6-phosphate (R00772, EC 5.3.1.8). Catalysed by mannose-6-phosphate isomerase: 105123380, 105133000.
2) D-Mannose 6-phosphate <=> D-Mannose 1-phosphate (R01818, EC 5.4.2.8). Catalysed by phosphomannomutase: 105118960, 105133486, 105133502.
3) D-Mannose 1-phosphate <=> GDP-mannose. GTP + D-Mannose 1-phosphate <=> Diphosphate + GDP-mannose (R00885, EC 2.7.7.13). Catalysed by mannose-1-phosphate guanylyltransferase: 105112399, 105120345, 105122039, 105128601, 105131663, 105132959, 105133679, 105138304.
4) GDP-mannose <=> GDP-L-galactose (R00889, EC 5.1.3.18). Catalysed by GDP-D-mannose 3', 5'-epimerase: GME (105131235), 105135414.
5) GDP-L-galactose <=> beta-L-Galactose 1-phosphate. GDP-L-galactose + D-Mannose 1-phosphate <=> beta-L-Galactose 1-phosphate + GDP-mannose (R07678, EC 2.7.7.69). Catalysed by GDP-L-galactose phosphorylase: 105123485, 105138436, VTC5 (105141239).
6) beta-L-Galactose 1-phosphate <=> L-Galactose. beta-L-Galactose 1-phosphate + H2O <=> L-Galactose + Orthophosphate (R07674, EC 3.1.3.93). Catalysed by inositol-phosphate phosphatase / L-galactose 1-phosphate phosphatase: 105114198, 105136524; inositol-phosphate phosphatase / L-galactose 1-phosphate phosphatase / histidinol-phosphatase: 105120157, IMPL2.
7) L-Galactose <=> L-Galactono-1,4-lactone. L-Galactose + NAD+ <=> L-Galactono-1,4-lactone + NADH + H+ (R07675, EC 1.1.1.316). Catalysed by L-galactose dehydrogenase: 105109729, 105129751.
8) L-Galactono-1,4-lactone <=> Ascorbate. L-Galactono-1,4-lactone + 2 Ferricytochrome c <=> Ascorbate + 2 Ferrocytochrome c + 2 H+ (R00640, EC 1.3.2.3). Catalysed by L-galactono-1,4-lactone dehydrogenase: GLDH (105131724).

## Reaction sequence 15
1) Geranylgeranyl diphosphate <=> ent-Copalyl diphosphate (R02068, EC 5.5.1.13). Catalysed by ent-copalyl diphosphate synthase: 105119675, 105126847, 105126849, GA1 (105131430).
2) ent-Copalyl diphosphate <=> ent-Kaurene. ent-Copalyl diphosphate <=> ent-Kaurene + Diphosphate (R05092, EC 4.2.3.19). Catalysed by ent-kaurene synthase: GA2 (105118102).
3) ent-Kaurene <=> Kaur-16-en-18-ol. ent-Kaurene + [Reduced NADPH---hemoprotein reductase] + Oxygen <=> Kaur-16-en-18-ol + [Oxidized NADPH---hemoprotein reductase] + H2O (R06291, EC 1.14.14.86). Catalysed by ent-kaurene oxidase: GA3 (105120662).
4) Kaur-16-en-18-ol <=> Kaur-16-en-18-al. Kaur-16-en-18-ol + [Reduced NADPH---hemoprotein reductase] + Oxygen <=> Kaur-16-en-18-al + [Oxidized NADPH---hemoprotein reductase] + 2 H2O (R06292, EC 1.14.14.86). Catalysed by ent-kaurene oxidase: GA3.
5) Kaur-16-en-18-al <=> Kaur-16-en-18-oic acid. Kaur-16-en-18-al + [Reduced NADPH---hemoprotein reductase] + Oxygen <=> Kaur-16-en-18-oic acid + [Oxidized NADPH---hemoprotein reductase] + H2O (R06293, EC 1.14.14.86). Catalysed by ent-kaurene oxidase: GA3.
6) Kaur-16-en-18-oic acid <=> ent-7alpha-Hydroxykaur-16-en-19-oic acid. Kaur-16-en-18-oic acid + [Reduced NADPH---hemoprotein reductase] + Oxygen <=> ent-7alpha-Hydroxykaur-16-en-19-oic acid + [Oxidized NADPH---hemoprotein reductase] + H2O (R06294, EC 1.14.14.107). Catalysed by ent-kaurenoic acid monooxygenase: 105114977, 105117216.
7) ent-7alpha-Hydroxykaur-16-en-19-oic acid <=> Gibberellin A12 aldehyde. ent-7alpha-Hydroxykaur-16-en-19-oic acid + [Reduced NADPH---hemoprotein reductase] + Oxygen <=> Gibberellin A12 aldehyde + [Oxidized NADPH---hemoprotein reductase] + 2 H2O (R06295, EC 1.14.14.107). Catalysed by ent-kaurenoic acid monooxygenase: 105114977, 105117216.
8) Gibberellin A12 aldehyde <=> Gibberellin A12. Gibberellin A12 aldehyde + [Reduced NADPH---hemoprotein reductase] + Oxygen <=> Gibberellin A12 + [Oxidized NADPH---hemoprotein reductase] + H2O (R06297, EC 1.14.14.107). Catalysed by ent-kaurenoic acid monooxygenase: 105114977, 105117216.

## Reaction sequence 16
1) Gibberellin A12 <=> Gibberellin A15 open lactone. Gibberellin A12 + 2-Oxoglutarate + Oxygen <=> Gibberellin A15 open lactone + Succinate + CO2 (R06322, EC 1.14.11.12). Catalysed by gibberellin-44 dioxygenase: 105109170, 105112329, 105112330, 105118568, 105124554, 105129592, 105130375, 105132847, 105137566.
2) Gibberellin A15 open lactone <=> Gibberellin A24. Gibberellin A15 open lactone + 2-Oxoglutarate + Oxygen <=> Gibberellin A24 + Succinate + CO2 + H2O (R06323, EC 1.14.11.12). Catalysed by gibberellin-44 dioxygenase: 105109170, 105112329, 105112330, 105118568, 105124554, 105129592, 105130375, 105132847, 105137566.
3) Gibberellin A24 <=> Gibberellin A9. Gibberellin A24 <=> Gibberellin A9 + CO2 (R06326, EC 1.14.11.12). Catalysed by gibberellin-44 dioxygenase: 105109170, 105112329, 105112330, 105118568, 105124554, 105129592, 105130375, 105132847, 105137566.
4) Gibberellin A9 <=> Gibberellin A4. Gibberellin A9 + 2-Oxoglutarate + Oxygen <=> Gibberellin A4 + Succinate + CO2 (R06336, EC 1.14.11.15). Catalysed by gibberellin 3beta-dioxygenase: 105122360, 105127095, 105136374, 105140284.
5) New starting compound: Gibberellin A53 <=> Gibberellin A44 diacid. Gibberellin A53 + 2-Oxoglutarate + Oxygen <=> Gibberellin A44 diacid + Succinate + CO2 (R05097, EC 1.14.11.12). Catalysed by gibberellin-44 dioxygenase: 105109170, 105112329, 105112330, 105118568, 105124554, 105129592, 105130375, 105132847, 105137566.
6) Gibberellin A44 diacid <=> Gibberellin A19. Gibberellin A44 diacid + 2-Oxoglutarate + Oxygen <=> Gibberellin A19 + Succinate + CO2 + H2O (R03806, EC 1.14.11.12). Catalysed by gibberellin-44 dioxygenase: 105109170, 105112329, 105112330, 105118568, 105124554, 105129592, 105130375, 105132847, 105137566.
7) Gibberellin A19 <=> Gibberellin A20. Gibberellin A19 + 2 2-Oxoglutarate + 2 Oxygen <=> Gibberellin A20 + 3 CO2 + 2 Succinate + H2O (R03807, EC 1.14.11.12). Catalysed by gibberellin-44 dioxygenase: 105109170, 105112329, 105112330, 105118568, 105124554, 105129592, 105130375, 105132847, 105137566.
8) Gibberellin A20 <=> Gibberellin A1. Gibberellin A20 + 2-Oxoglutarate + Oxygen <=> Gibberellin A1 + Succinate + CO2 (R03009, EC 1.14.11.15). Catalysed by gibberellin 3beta-dioxygenase: 105122360, 105127095, 105136374, 105140284.

## Reaction sequence 17
1) Phosphoenolpyruvate + D-Erythrose 4-phosphate <=> 2-Dehydro-3-deoxy-D-arabino-heptonate 7-phosphate. Phosphoenolpyruvate + D-Erythrose 4-phosphate + H2O <=> 2-Dehydro-3-deoxy-D-arabino-heptonate 7-phosphate + Orthophosphate (R01826, EC 2.5.1.54). Catalysed by 3-deoxy-7-phosphoheptulonate synthase: 105109870, 105120243, 105130306, 105141876.
2) 2-Dehydro-3-deoxy-D-arabino-heptonate 7-phosphate <=> 3-Dehydroquinate. 2-Dehydro-3-deoxy-D-arabino-heptonate 7-phosphate <=> 3-Dehydroquinate + Orthophosphate (R03083, EC 4.2.3.4). Catalysed by 3-dehydroquinate synthase: 105138695.
3) 3-Dehydroquinate <=> 3-Dehydroshikimate. 3-Dehydroquinate <=> 3-Dehydroshikimate + H2O (R03084, EC 4.2.1.10). Catalysed by 3-dehydroquinate dehydratase / shikimate dehydrogenase: 105114892, 105115708, 105124961, 105125348, 105132051, 105142785.
4) 3-Dehydroshikimate <=> Shikimate. Shikimate + NADP+ <=> 3-Dehydroshikimate + NADPH + H+ (R02413, EC 1.1.1.25). Catalysed by 3-dehydroquinate dehydratase / shikimate dehydrogenase: 105114892, 105115708, 105124961, 105125348, 105132051, 105142785.
5) Shikimate <=> Shikimate 3-phosphate. ATP + Shikimate <=> ADP + Shikimate 3-phosphate (R02412, EC 2.7.1.71). Catalysed by shikimate kinase: SK1 (105123873), 105126431, 105126937.
6) Shikimate 3-phosphate <=> 5-O-(1-Carboxyvinyl)-3-phosphoshikimate. Phosphoenolpyruvate + Shikimate 3-phosphate <=> Orthophosphate + 5-O-(1-Carboxyvinyl)-3-phosphoshikimate (R03460, EC 2.5.1.19). Catalysed by 3-phosphoshikimate 1-carboxyvinyltransferase: 105120799, 105132373.
7) 5-O-(1-Carboxyvinyl)-3-phosphoshikimate <=> Chorismate. 5-O-(1-Carboxyvinyl)-3-phosphoshikimate <=> Chorismate + Orthophosphate (R01714, EC 4.2.3.5). Catalysed by chorismate synthase: 105130827, 105137092.

## Reaction sequence 18 (genes listed for only part of it)
1) Campesterol <=> 22alpha-Hydroxy-campesterol. Campesterol + Oxygen + [Reduced NADPH---hemoprotein reductase] <=> 22alpha-Hydroxy-campesterol + [Oxidized NADPH---hemoprotein reductase] + H2O (R07445, EC 1.14.14.178). Catalysed by steroid 22S-hydroxylase: DWF4 (105110409), 105126568; steroid 22S-hydroxylase: CYP724A1 (105116030), 105116836.
2) 22alpha-Hydroxy-campesterol <=> (22S)-22-Hydroxycampest-4-en-3-one. 22alpha-Hydroxy-campesterol + [Reduced NADPH---hemoprotein reductase] + Oxygen <=> (22S)-22-Hydroxycampest-4-en-3-one + [Oxidized NADPH---hemoprotein reductase] + 2 H2O (R07446, EC 1.14.19.79). Catalysed by 3beta,22alpha-dihydroxysteroid 3-dehydrogenase: 105120258, CPD (105133596), 105139650.
3) (22S)-22-Hydroxycampest-4-en-3-one <=> 22alpha-Hydroxy-5alpha-campestan-3-one. (22S)-22-Hydroxycampest-4-en-3-one + NADPH + H+ <=> 22alpha-Hydroxy-5alpha-campestan-3-one + NADP+ (R07447, EC 1.3.1.22). Catalysed by steroid 5-alpha-reductase: DET2 (105114322), 105140399.
4) 22alpha-Hydroxy-5alpha-campestan-3-one <=> 3-Dehydro-6-deoxoteasterone. 22alpha-Hydroxy-5alpha-campestan-3-one + [Reduced NADPH---hemoprotein reductase] + Oxygen <=> 3-Dehydro-6-deoxoteasterone + [Oxidized NADPH---hemoprotein reductase] + H2O (R07791, EC 1.14.14.147). Catalysed by 3-epi-6-deoxocathasterone 23-monooxygenase: ROT3 (105126648); 3-epi-6-deoxocathasterone 23-monooxygenase: 105114341, 105118255, 105118442.
5) 3-Dehydro-6-deoxoteasterone => 6-Deoxotyphasterol. Reaction R07473. No gene is listed for this step.
6) 6-Deoxotyphasterol <=> 6-Deoxocastasterone. 6-Deoxotyphasterol + NADPH + H+ + Oxygen <=> 6-Deoxocastasterone + NADP+ + H2O (R07474, EC 1.14.-.-). Catalysed by typhasterol/6-deoxotyphasterol 2alpha-hydroxylase: 105133428, 105133429, 105133960, 105133961, 105133962, 105135838.
7) 6-Deoxocastasterone <=> 6alpha-Hydroxycastasterone. 6-Deoxocastasterone + Oxygen + [Reduced NADPH---hemoprotein reductase] <=> 6alpha-Hydroxycastasterone + H2O + [Oxidized NADPH---hemoprotein reductase] (R07450, EC 1.14.14.179). Catalysed by brassinosteroid 6-oxygenase: 105113937, 105119329, 105123253.
8) 6alpha-Hydroxycastasterone <=> Castasterone. 6alpha-Hydroxycastasterone + Oxygen + [Reduced NADPH---hemoprotein reductase] <=> Castasterone + 2 H2O + [Oxidized NADPH---hemoprotein reductase] (R07451, EC 1.14.14.179). Catalysed by brassinosteroid 6-oxygenase: 105113937, 105119329, 105123253.

## Reaction sequence 19
1) Acetyl-CoA <=> Acetoacetyl-CoA. 2 Acetyl-CoA <=> CoA + Acetoacetyl-CoA (R00238, EC 2.3.1.16, 2.3.1.9). Catalysed by acetyl-CoA C-acetyltransferase: 105109356, 105113552; acetyl-CoA acyltransferase 1: 105109242, 105109243, 105112837, 105122972, 105132579.
2) Acetoacetyl-CoA + Acetyl-CoA <=> (S)-3-Hydroxy-3-methylglutaryl-CoA. (S)-3-Hydroxy-3-methylglutaryl-CoA + CoA <=> Acetyl-CoA + H2O + Acetoacetyl-CoA (R01978, EC 2.3.3.10). Catalysed by hydroxymethylglutaryl-CoA synthase: 105128986, 105132181.
3) (S)-3-Hydroxy-3-methylglutaryl-CoA <=> (R)-Mevalonate. (R)-Mevalonate + CoA + 2 NADP+ <=> (S)-3-Hydroxy-3-methylglutaryl-CoA + 2 NADPH + 2 H+ (R02082, EC 1.1.1.34). Catalysed by hydroxymethylglutaryl-CoA reductase (NADPH): HMG2 (105108290), 105130080, 105132797, 105135092, 105137286.
4) (R)-Mevalonate <=> (R)-5-Phosphomevalonate. ATP + (R)-Mevalonate <=> ADP + (R)-5-Phosphomevalonate (R02245, EC 2.7.1.36). Catalysed by mevalonate kinase: 105125018, 105134162.
5) (R)-5-Phosphomevalonate <=> (R)-5-Diphosphomevalonate. ATP + (R)-5-Phosphomevalonate <=> ADP + (R)-5-Diphosphomevalonate (R03245, EC 2.7.4.2). Catalysed by phosphomevalonate kinase: 105121504, 105128228.
6) (R)-5-Diphosphomevalonate <=> Isopentenyl diphosphate. ATP + (R)-5-Diphosphomevalonate <=> ADP + Orthophosphate + Isopentenyl diphosphate + CO2 (R01121, EC 4.1.1.33). Catalysed by diphosphomevalonate decarboxylase: 105125460, 105131538.
7) Isopentenyl diphosphate <=> Dimethylallyl diphosphate. Reaction R01123 (105112811), as in step 8 of reaction sequence 12.

## Reaction sequence 20
1) Chorismate <=> Anthranilate. Chorismate + Ammonia <=> Anthranilate + Pyruvate + H2O (R00985, EC 4.1.3.27). Catalysed by anthranilate synthase component I: 105131063, ASA1 (105133603); anthranilate synthase component II: 105125733. Alternatively: Chorismate + L-Glutamine <=> Anthranilate + Pyruvate + L-Glutamate (R00986, EC 4.1.3.27). Catalysed by anthranilate synthase component I: 105131063, ASA1; anthranilate synthase component II: 105125733.
2) Anthranilate <=> N-(5-Phospho-D-ribosyl)anthranilate. N-(5-Phospho-D-ribosyl)anthranilate + Diphosphate <=> Anthranilate + 5-Phospho-alpha-D-ribose 1-diphosphate (R01073, EC 2.4.2.18). Catalysed by anthranilate phosphoribosyltransferase: 105108767, 105128653.
3) N-(5-Phospho-D-ribosyl)anthranilate <=> 1-(2-Carboxyphenylamino)-1-deoxy-D-ribulose 5-phosphate (R03509, EC 5.3.1.24). Catalysed by phosphoribosylanthranilate isomerase: 105129694, 105142124.
4) 1-(2-Carboxyphenylamino)-1-deoxy-D-ribulose 5-phosphate <=> Indoleglycerol phosphate. 1-(2-Carboxyphenylamino)-1-deoxy-D-ribulose 5-phosphate <=> Indoleglycerol phosphate + CO2 + H2O (R03508, EC 4.1.1.48). Catalysed by indole-3-glycerol phosphate synthase: 105113554.
5) Indoleglycerol phosphate <=> L-Tryptophan. L-Serine + Indoleglycerol phosphate <=> L-Tryptophan + D-Glyceraldehyde 3-phosphate + H2O (R02722, EC 4.2.1.20). Catalysed by tryptophan synthase alpha chain: 105126784, 105138123; tryptophan synthase beta chain: 105108184, 105114453, 105120273, 105130160; tryptophan synthase beta chain: TSBTYPE2 (105123323).

## Reaction sequence 21
1) Acetyl-CoA + Oxaloacetate <=> Citrate. Citrate + CoA <=> Acetyl-CoA + H2O + Oxaloacetate (R00351, EC 2.3.3.1). Catalysed by citrate synthase: ATCS (105109319), 105113273, CSY3 (105132119).
2) Citrate <=> cis-Aconitate. Citrate <=> cis-Aconitate + H2O (R01325, EC 4.2.1.3). Catalysed by aconitate hydratase: 105124086, 105141670, 105142723.
3) cis-Aconitate <=> Isocitrate. Isocitrate <=> cis-Aconitate + H2O (R01900, EC 4.2.1.3). Catalysed by aconitate hydratase: 105124086, 105141670, 105142723.
4) Isocitrate <=> Glyoxylate. Isocitrate <=> Succinate + Glyoxylate (R00479, EC 4.1.3.1). Catalysed by isocitrate/methylisocitrate lyase: 105126983, 105134342.
5) Acetyl-CoA + Glyoxylate <=> (S)-Malate. (S)-Malate + CoA <=> Acetyl-CoA + H2O + Glyoxylate (R00472, EC 2.3.3.9). Catalysed by malate synthase: MLS (105125361).
6) (S)-Malate <=> Oxaloacetate. (S)-Malate + NAD+ <=> Oxaloacetate + NADH + H+ (R00342, EC 1.1.1.37). Catalysed by malate dehydrogenase: 105120034, 105120762, 105120763, 105129446, 105129924; malate dehydrogenase: 105107256, 105109696, 105112651, 105115016, 105120290, 105123285, 105123286, PMDH1 (105123788), 105139985, 105140820.

## Reaction sequence 22
1) L-Aspartate <=> 4-Phospho-L-aspartate. Reaction R00480 (105112202, 105112222, 105125834, 105112253, 105133835), as in step 1 of reaction sequence 13.
2) 4-Phospho-L-aspartate <=> L-Aspartate 4-semialdehyde. Reaction R02291 (105123746, 105125499), as in step 2 of reaction sequence 13.
3) L-Aspartate 4-semialdehyde <=> L-Homoserine. L-Homoserine + NAD+ <=> L-Aspartate 4-semialdehyde + NADH + H+ (R01773, EC 1.1.1.3). Catalysed by bifunctional aspartokinase / homoserine dehydrogenase 1: 105112253, 105133835. Alternatively: L-Homoserine + NADP+ <=> L-Aspartate 4-semialdehyde + NADPH + H+ (R01775, EC 1.1.1.3). Catalysed by bifunctional aspartokinase / homoserine dehydrogenase 1: 105112253, 105133835.
4) L-Homoserine <=> O-Phospho-L-homoserine. ATP + L-Homoserine <=> ADP + O-Phospho-L-homoserine (R01771, EC 2.7.1.39). Catalysed by homoserine kinase: HSK (105108311), 105136979.
5) O-Phospho-L-homoserine <=> L-Threonine. O-Phospho-L-homoserine + H2O <=> L-Threonine + Orthophosphate (R01466, EC 4.2.3.1). Catalysed by threonine synthase: 105113302, 105113824, 105118103.

## Reaction sequence 23
1) L-Phenylalanine <=> trans-Cinnamate. Reaction R00697 (105115311, 105130758, 105137114, 105137115, 105142552), as in step 1 of reaction sequence 3.
2) trans-Cinnamate <=> 4-Coumarate. Reaction R02253 (105118872, 105120907, C4H, 105137660), as in step 2 of reaction sequence 3.
3) 4-Coumarate <=> p-Coumaroyl-CoA. Reaction R01616 (ACOS5, 105110926, 4CL3, 105120323, 105122873, 105123360, 105125357, 105128215, 105132690, 105134368, 105137489, 105139299, 105139450, 105139451, 105139452), as in step 4 of reaction sequence 3.
4) p-Coumaroyl-CoA <=> Naringenin chalcone. p-Coumaroyl-CoA + 3 Malonyl-CoA <=> Naringenin chalcone + 4 CoA + 3 CO2 (R01613, EC 2.3.1.74). Catalysed by chalcone synthase: 105108112, 105108716, 105112214, 105122966, 105122969, 105129633, 105132582, 105132584, 105132585.
5) Naringenin chalcone <=> Naringenin. Naringenin <=> Naringenin chalcone (R02446, EC 5.5.1.6). Catalysed by chalcone isomerase: CHIL (105108689), 105127462.

## Reaction sequence 24
1) 9'-cis-Neoxanthin <=> Xanthoxin. 9'-cis-Neoxanthin + Oxygen <=> Xanthoxin + C25-Allenic-apo-aldehyde (R06952, EC 1.13.11.51). Catalysed by 9-cis-epoxycarotenoid dioxygenase: NCED4 (105109608), 105115643, 105116862, NCED6 (105122973), 105129260, 105130411, 105139409.
2) New starting compound: 9-cis-Violaxanthin <=> Xanthoxin. 9-cis-Violaxanthin + Oxygen <=> Xanthoxin + C25-Epoxy-apo-aldehyde (R06953, EC 1.13.11.51). Catalysed by 9-cis-epoxycarotenoid dioxygenase: NCED4, 105115643, 105116862, NCED6, 105129260, 105130411, 105139409.
3) Xanthoxin <=> Abscisic aldehyde. Xanthoxin + NAD+ <=> Abscisic aldehyde + NADH + H+ (R06954, EC 1.1.1.288). Catalysed by xanthoxin dehydrogenase: ABA2 (105107390).
4) Abscisic aldehyde <=> Abscisate. Abscisic aldehyde + H2O + Oxygen <=> Abscisate + Hydrogen peroxide (R06957, EC 1.2.3.14). Catalysed by abscisic-aldehyde oxidase: 105112059, AAO2 (105139320).

## Reaction sequence 25
1) 3-Methyl-2-oxobutanoic acid + Acetyl-CoA <=> alpha-Isopropylmalate. alpha-Isopropylmalate + CoA <=> Acetyl-CoA + 3-Methyl-2-oxobutanoic acid + H2O (R01213, EC 2.3.3.13). Catalysed by 2-isopropylmalate synthase: 105123857.
2) alpha-Isopropylmalate <=> (2R,3S)-3-Isopropylmalate. alpha-Isopropylmalate <=> 2-Isopropylmaleate + H2O (R03968, EC 4.2.1.33). Catalysed by 3-isopropylmalate/(R)-2-methylmalate dehydratase large subunit: 105129397, 105137423; 3-isopropylmalate/(R)-2-methylmalate dehydratase small subunit: 105128126. Then: (2R,3S)-3-Isopropylmalate <=> 2-Isopropylmaleate + H2O (R04001, EC 4.2.1.33). Catalysed by 3-isopropylmalate/(R)-2-methylmalate dehydratase large subunit: 105129397, 105137423; 3-isopropylmalate/(R)-2-methylmalate dehydratase small subunit: 105128126.
3) (2R,3S)-3-Isopropylmalate => 4-Methyl-2-oxopentanoate. (2R,3S)-3-Isopropylmalate + NAD+ <=> (2S)-2-Isopropyl-3-oxosuccinate + NADH + H+ (R04426, EC 1.1.1.85). Catalysed by 3-isopropylmalate dehydrogenase: 105113723. Then: 4-Methyl-2-oxopentanoate + CO2 <=> (2S)-2-Isopropyl-3-oxosuccinate (R01652). Non-enzymatic.

## Reaction sequence 26
1) Lycopene <=> delta-Carotene (R06963, EC 5.5.1.18). Catalysed by lycopene epsilon-cyclase: LUT2 (105110117).
2) delta-Carotene <=> alpha-Carotene (R06962, EC 5.5.1.19). Catalysed by lycopene beta-cyclase: 105127625, 105131723.
3) alpha-Carotene <=> Zeinoxanthin. alpha-Carotene + 2 Reduced ferredoxin + H+ + Oxygen <=> Zeinoxanthin + 2 Oxidized ferredoxin + H2O (R07530, EC 1.14.15.24, 1.14.-.-). Catalysed by beta-carotene 3-hydroxylase: 105129097, 105133177, 105140749; beta-ring hydroxylase: CYP97A3 (105117266).
4) Zeinoxanthin <=> Lutein. Zeinoxanthin + [Reduced NADPH---hemoprotein reductase] + Oxygen <=> Lutein + [Oxidized NADPH---hemoprotein reductase] + H2O (R07531, EC 1.14.14.158). Catalysed by carotenoid epsilon hydroxylase: LUT1 (105121750).

## Reaction sequence 27
1) Violaxanthin <=> Antheraxanthin. Violaxanthin + Ascorbate <=> Antheraxanthin + Dehydroascorbate + H2O (R07178, EC 1.23.5.1). Catalysed by violaxanthin de-epoxidase: NPQ1 (105132561).
2) Antheraxanthin <=> Zeaxanthin. Antheraxanthin + Ascorbate <=> Zeaxanthin + Dehydroascorbate + H2O (R07179, EC 1.23.5.1). Catalysed by violaxanthin de-epoxidase: NPQ1.

Name of this pathway: Biosynthesis of secondary metabolites - Populus euphratica (Euphrates poplar)
KEGG pathway peu01110
